Lactobacillus helveticus R0052 (Tjmoutinho/Lactobacillus), a genome-scale metabolic model of Lactobacillus helveticus R0052: subsystems with one or two reactions
The model file names no subsystems; reactions are grouped by the subsystem or pathway that their identifiers have in BiGG, VMH, KEGG or MetaCyc, so a group may be only a fragment of its pathway.

- H2O + NAD + trans-2-Methyl-5-isopropylhexa-2,5-dienal <-> NADH + 2 H+ + trans-2-Methyl-5-isopropylhexa-2,5-dienoic acid in the cytosol. trans-2-Methyl-5-isopropylhexa-2,5-dienal dehydrogenase (EC 1.2.1.-), encoded by 880633_._7_._peg_._906.
- H2O + NAD + cis-2-Methyl-5-isopropylhexa-2,5-dienal <-> NADH + 2 H+ + cis-2-Methyl-5-isopropylhexa-2,5-dienoic acid in the cytosol. cis-2-Methyl-5-isopropylhexa-2,5-dienal dehydrogenase (EC 1.2.1.-), encoded by 880633_._7_._peg_._906.
Subsystem: Limonene and pinene degradation

- S-Ribosylhomocysteine -> Homocysteine + 4-5-dihydroxy-2-3-pentanedione in the cytosol. S-ribosylhomocysteine lyase (EC 4.4.1.21), encoded by 880633_._7_._peg_._156.
Subsystem: S-adenosyl-L-methionine cycle I

- ATP + D-fructose-6-phosphate <-> ADP + H+ + D-fructose-1,6-bisphosphate in the cytosol. ATP:D-fructose-6-phosphate 1-phosphotransferase (EC 2.7.1.11), encoded by 880633_._7_._peg_._1020 or (880633_._7_._peg_._2451 or 880633_._7_._peg_._2452 or 880633_._7_._peg_._2453).
- D-fructose-1,6-bisphosphate <-> Glycerone-phosphate + Glyceraldehyde3-phosphate in the cytosol. D-fructose-1,6-bisphosphate D-glyceraldehyde-3-phosphate-lyase (glycerone-phosphate-forming) (EC 4.1.2.13), encoded by 880633_._7_._peg_._1826.
Subsystem: Methane metabolism

- H2O + PPi -> 2 Phosphate + H+ in the cytosol. diphosphate phosphohydrolase (EC 3.6.1.1), encoded by 880633_._7_._peg_._1311.
Subsystem: (aminomethyl)phosphonate degradation

- H2O + N-Acetyl-beta-alanine <-> Acetate + beta-Alanine in the cytosol. N-Acetyl-beta-alanine amidohydrolase (EC 3.5.1.21), encoded by 880633_._7_._peg_._482.
Subsystem: beta-Alanine metabolism

- CTP + Ciliatine <-> PPi + H+ + CMPciliatine in the cytosol. CTP:ethanolamine-phosphate cytidylyltransferase (EC 2.7.7.14), encoded by 880633_._7_._peg_._1710.
Subsystem: Phosphonate and phosphinate metabolism

- D-Mucic acid -> H2O + 5-Dehydro-4-deoxy-D-glucarate in the cytosol. galactarate hydro-lyase (5-dehydro-4-deoxy-D-glucarate-forming) (EC 4.2.1.42), encoded by 880633_._7_._peg_._342.
- Phosphate + H+ + GDP-L-galactose <-> GDP + L-Galactose 1-phosphate in the cytosol. rxn07493 (EC 2.7.7.-, 2.7.7.69), encoded by 880633_._7_._peg_._1036.
Subsystem: Ascorbate and aldarate metabolism

- ATP + Acetate <-> ADP + Acetylphosphate in the cytosol. ATP:acetate phosphotransferase (EC 2.7.2.1, 2.7.2.15), encoded by 880633_._7_._peg_._1193 or 880633_._7_._peg_._467 or 880633_._7_._peg_._768 or 880633_._7_._peg_._79 or 880633_._7_._peg_._81.
- Phosphate + Acetyl-CoA <-> CoA + Acetylphosphate in the cytosol. acetyl-CoA:phosphate acetyltransferase (EC 2.3.1.8), encoded by 880633_._7_._peg_._727 or 880633_._7_._peg_._728.
Subsystem: Taurine and hypotaurine metabolism

- H2O + NAD + beta-Alanopine <-> NADH + Pyruvate + H+ + beta-Alanine in the cytosol. N-(D-1-carboxyethyl)-beta-alanine:NAD+ oxidoreductase (beta-alanine-forming) (EC 1.5.1.26), encoded by 880633_._7_._peg_._945 or 880633_._7_._peg_._946.
Subsystem: pyruvate fermentation to opines

- NAD + CoA + Acetaldehyde <-> NADH + Acetyl-CoA + H+ in the cytosol. acetaldehyde:NAD+ oxidoreductase (CoA-acetylating) (EC 1.2.1.10), encoded by 880633_._7_._peg_._459.
- L-Phenylalanine + H+ -> CO2 + Phenethylamine in the cytosol. L-phenylalanine carboxy-lyase (phenylethylamine-forming) (EC 4.1.1.28, 4.1.1.53), encoded by 880633_._7_._peg_._1238 or 880633_._7_._peg_._1239 or 880633_._7_._peg_._1240 or 880633_._7_._peg_._1241.
Subsystem: Phenylalanine metabolism

- 2 Acetyl-CoA <-> CoA + Acetoacetyl-CoA in the cytosol. Acetyl-CoA:acetyl-CoA C-acetyltransferase (EC 2.3.1.9), encoded by 880633_._7_._peg_._624 or 880633_._7_._peg_._624.
- NAD + 1-Alcohol <-> NADH + H+ + RCHO in the cytosol. primary_alcohol:NAD+ oxidoreductase (EC 1.1.1.1, 1.1.1.71), encoded by 880633_._7_._peg_._1152 or 880633_._7_._peg_._459.
Subsystem: Fatty Acid Degradation

- H2O + 2 H+ + Citrulline <-> CO2 + NH3 + Ornithine in the cytosol. L-Citrulline N5-carbamoyldihydrolase (EC 3.5.1.20), encoded by 880633_._7_._peg_._1158 or 880633_._7_._peg_._941 or 880633_._7_._peg_._942.
Subsystem: L-proline biosynthesis II (from arginine)

- UDP-N-acetyl-D-mannosamine + Undecaprenyl diphospho N-acetyl-glucosamine <-> UDP + N-Acetyl-beta-D-mannosaminyl-1,4-N-acetyl-D- glucosaminyldiphosphoundecaprenol in the cytosol. UDP-N-acetyl-D-mannosamine:N-acetyl-beta-D-glucosaminyldiphosphoundecaprenol beta-1,4-N-acetylmannosaminyltransferase (EC 2.4.1.187), encoded by 880633_._7_._peg_._509.
Subsystem: poly(ribitol phosphate) wall teichoic acid biosynthesis I (B. subtilis)

- S-Adenosyl-L-methionine + Cycloartenol <-> S-Adenosyl-homocysteine + H+ + 24-Methylenecycloartanol in the cytosol. rxn07312 (EC 2.1.1.41), encoded by 880633_._7_._peg_._944.
- S-Adenosyl-L-methionine + Zymosterol <-> S-Adenosyl-homocysteine + H+ + Fecosterol in the cytosol. S-Adenosyl-L-methionine:zymosterol C-methyltransferase (EC 2.1.1.41), encoded by 880633_._7_._peg_._944.
Subsystem: Steroid biosynthesis

- 2 Sucrose <-> D-Glucose + 1F-beta-D-Fructosylsucrose in the cytosol. sucrose:sucrose 1'-beta-D-fructosyltransferase (EC 2.4.1.99), encoded by 880633_._7_._peg_._1683 or 880633_._7_._peg_._511.
Subsystem: fructan biosynthesis

- Glycerol [cytosol] <-> Glycerol [extracellular]. glycerol transport in/out via diffusion reversible, encoded by 880633_._7_._peg_._1796.
Subsystem: glycerol degradation I

- ATP + Dephospho-CoA <-> Adenine + 2'-(5''-triphosphoribosyl)-3'-dephospho-CoA in the cytosol. ATP:3'-dephospho-CoA 5-triphosphoribosyltransferase (EC 2.4.2.52, 2.7.8.25), encoded by 880633_._7_._peg_._788.
Subsystem: citrate lyase activation

- L-Arginine + Glyceraldehyde3-phosphate <-> Phosphate + H+ + L-N2-(2-Carboxyethyl)arginine in the cytosol. rxn03762 (EC 2.5.1.66), encoded by 880633_._7_._peg_._2146.
Subsystem: Clavulanic acid biosynthesis

- ATP + Riboflavin <-> ADP + FMN + H+ in the cytosol. ATP:riboflavin 5'-phosphotransferase (EC 2.7.1.26), encoded by 880633_._7_._peg_._1427 and 880633_._7_._peg_._1427.
- ATP + FMN -> PPi + FAD in the cytosol. ATP:FMN adenylyltransferase (EC 2.7.7.2), encoded by 880633_._7_._peg_._1427 and 880633_._7_._peg_._1427.
Subsystem: Riboflavin metabolism

- Sedoheptulose 1,7-bisphosphate <-> Glycerone-phosphate + D-Erythrose4-phosphate in the cytosol. Sedoheptulose 1,7-bisphosphate D-glyceraldehyde-3-phosphate-lyase (EC 4.1.2.-, 4.1.2.13), encoded by 880633_._7_._peg_._1826.
- Phosphate + D-fructose-6-phosphate -> H2O + Acetylphosphate + D-Erythrose4-phosphate in the cytosol. D-fructose-6-phosphate D-erythrose-4-phosphate-lyase (adding phosphate; acetyl-phosphate-forming) (EC 4.1.2.22), encoded by 880633_._7_._peg_._598.
Subsystem: Carbon fixation in photosynthetic organisms

- H2O + Acetyl-CoA + Acetoacetyl-CoA -> CoA + H+ + HMG-CoA in the cytosol. acetyl-CoA:acetoacetyl-CoA C-acetyltransferase (thioester-hydrolysing, carboxymethyl-forming) (EC 2.3.3.10, 4.1.3.5), encoded by 880633_._7_._peg_._626.
Subsystem: Synthesis and degradation of ketone bodies

- CMP + 2 H+ + Plasmenylethanolamine <-> CDPethanolamine + 1-Alkenyl-2-acylglycerol in the cytosol. rxn07261 (EC 2.7.8.1), encoded by 880633_._7_._peg_._844.
- CDPethanolamine + 1-Alkyl-2-acylglycerol <-> CMP + 2 H+ + 1-Alkyl-2-acylglycerophosphoethanolamine in the cytosol. CDPethanolamine:1-alkyl-2-acylglycerol ethanolaminephosphotransferase (EC 2.7.8.1), encoded by 880633_._7_._peg_._844.
Subsystem: Ether lipid metabolism

- UDP-galactose + Undecaprenylphosphate <-> UMP + alpha-D-Galactosyl-diphosphoundecaprenol in the cytosol. UDP galactose:undecaprenyl-phosphate galactose phosphotransferase (EC 2.7.8.6), encoded by 880633_._7_._peg_._320.
Subsystem: succinoglycan biosynthesis

- H2O + NAD + 1-Hydroxy-2-naphthaldehyde <-> NADH + 2 H+ + 1-Hydroxy-2-naphthoate in the cytosol. rxn03921 (EC 1.2.1.-), encoded by 880633_._7_._peg_._906.
- H2O + NAD + o-Formylbenzoic acid <-> NADH + 2 H+ + Phthalate in the cytosol. 2-formylbenzoate:NAD+ oxidoreductase (EC 1.2.1.78), encoded by 880633_._7_._peg_._906.
Subsystem: Polycyclic aromatic hydrocarbon degradation

- 2-Oxo-6-aminocaproate -> H2O + H+ + delta1-Piperideine-2-carboxylate in the cytosol. 6-Amino-2-oxohexanoate cyclation, no gene assigned.
Subsystem: Lysine degradation

- S-Adenosyl-L-methionine + Apigenin <-> S-Adenosyl-homocysteine + H+ + Acacetin in the cytosol. S-Adenosyl-L-methionine:5,7,4'-trihydroxyflavone 4'-O-methyltransferase (EC 2.1.1.75), encoded by 880633_._7_._peg_._1455.
Subsystem: Flavone and flavonol biosynthesis

- Isopentenyldiphosphate + Farnesyldiphosphate -> PPi + H+ + trans,trans,cis-Geranylgeranyl diphosphate in the cytosol. Farnesyl diphosphate:Isopentenyl diphosphate farnesyl cistransferase (EC 2.5.1.-), encoded by 880633_._7_._peg_._1446.
Subsystem: rubber biosynthesis

- H2O + NADP + Nitrite <-> NADPH + H+ + Nitrate in the cytosol. nitrite:NADP+ oxidoreductase (EC 1.7.1.2, 1.7.1.3), encoded by 880633_._7_._peg_._58.
Subsystem: Nitrogen metabolism

- DMAPP + Leachianone G <-> PPi + H+ + Sophoraflavanone G in the cytosol. dimethylallyl-diphosphate:leachianone-G 2''-dimethylallyltransferase (EC 2.5.1.71), encoded by 880633_._7_._peg_._1666 or 880633_._7_._peg_._1667 or 880633_._7_._peg_._1668.
Subsystem: sophoraflavanone G biosynthesis

- Phosphoenolpyruvate + Glycerone <-> Pyruvate + Glycerone-phosphate in the cytosol. Phosphoenolpyruvate:glycerone phosphotransferase (EC 2.7.1.121), encoded by 880633_._7_._peg_._1857 or 880633_._7_._peg_._1858.
Subsystem: glycerol degradation V

- NAD + 6-Phospho-D-gluconate <-> NADH + CO2 + D-Ribulose5-phosphate in the cytosol. rxn11040 (EC 1.1.1.343, 1.1.1.44), encoded by 880633_._7_._peg_._2429.
Subsystem: heterolactic fermentation

- ADP [cytosol] + Phosphate [cytosol] + 4 H+ [extracellular] <-> H2O [cytosol] + ATP [cytosol] + 3 H+ [cytosol]. F(1)-ATPase (EC 3.6.3.14, 7.1.2.2), encoded by 880633_._7_._peg_._792 and 880633_._7_._peg_._793 and 880633_._7_._peg_._794 and 880633_._7_._peg_._795 and 880633_._7_._peg_._796.
Subsystem: ATP biosynthesis

- L-Alanine <-> D-Alanine in the cytosol. alanine racemase (EC 5.1.1.1), encoded by 880633_._7_._peg_._2117 or (880633_._7_._peg_._219 or 880633_._7_._peg_._400).
- ATP + 2 D-Alanine -> ADP + Phosphate + H+ + Ala-Ala in the cytosol. D-AlanineD-Alanine ligase (ADP-forming) (EC 6.3.2.4), no gene assigned.
Subsystem: D-Alanine metabolism

- L-Malate <-> H2O + Fumarate in the cytosol. (S)-malate hydro-lyase (fumarate-forming) (EC 4.2.1.2), encoded by 880633_._7_._peg_._954.
Subsystem: Citrate cycle (TCA cycle)

- CTP + KDO -> PPi + H+ + CMP-KDO in the cytosol. CTP:3-deoxy-D-manno-octulosonate cytidylyltransferase (EC 2.7.7.38), encoded by 880633_._7_._peg_._1445.
Subsystem: Lipopolysaccharide biosynthesis

- D-Lactate + Ubiquinone-8 -> Pyruvate + Ubiquinol-8 in the cytosol. D-lactate dehydrogenase (EC 1.1.-.-, 1.1.2.4, 1.1.5.-), encoded by 880633_._7_._peg_._2340.
Subsystem: superpathway of methylglyoxal degradation

- H2O + 2'-Hydroxybiphenyl-2-sulfinate <-> Sulfite + 2-Biphenylol in the cytosol. 2'-hydroxybiphenyl-2-sulfinate sulfohydrolase (EC 3.13.1.3), encoded by 880633_._7_._peg_._82.
Subsystem: dibenzothiophene desulfurization

- H2O + 3-Ketolactose <-> beta-D-Glucose + 3-Keto-beta-D-galactose in the cytosol. 3-Ketolactose galactohydrolase (EC 3.2.1.23), encoded by 880633_._7_._peg_._1643 or 880633_._7_._peg_._1644.
Subsystem: lactose degradation II

- Violaxanthin <-> Neoxanthin in the cytosol. violaxanthin-neoxanthin isomerase (epoxide-opening) (EC 5.3.99.9), encoded by 880633_._7_._peg_._2045 or 880633_._7_._peg_._2206.
- 9'-cis-Neoxanthin <-> 9-cis-Violaxanthin in the cytosol. violaxanthin-neoxanthin isomerase (epoxide-opening) (EC 5.3.99.9), encoded by 880633_._7_._peg_._2045 or 880633_._7_._peg_._2206.
Subsystem: Carotenoid biosynthesis

- (Z)-Phenylacetaldehyde oxime <-> H2O + Benzyl cyanide in the cytosol. (Z)-phenylacetaldehyde-oxime hydro-lyase (EC 4.99.1.7), encoded by 880633_._7_._peg_._2117.
Subsystem: Cyanoamino acid metabolism

- NADH + H+ + Chloral hydrate <-> H2O + NAD + Trichloroethanol in the cytosol. Trichloroethanol:NAD+ oxidoreductase (EC 1.1.1.1), encoded by 880633_._7_._peg_._1152 or 880633_._7_._peg_._459.
Subsystem: Metabolism of xenobiotics by cytochrome P450

- ATP + Glycerol <-> ADP + H+ + Glycerol-3-phosphate in the cytosol. ATP:glycerol 3-phosphotransferase (EC 2.7.1.30), encoded by 880633_._7_._peg_._76.
- NAD + Glycerol <-> NADH + H+ + D-Glyceraldehyde in the cytosol. Glycerol:NAD+ oxidoreductase (EC 1.1.1.-, 1.1.1.1, 1.1.1.21), encoded by 880633_._7_._peg_._1152 or 880633_._7_._peg_._459.
Subsystem: Glycerolipid metabolism

- CMP-N-acetylneuraminate + GM3 <-> CMP + H+ + GD3 in the cytosol. CMP-N-acetylneuraminate:alpha-N-acetylneuraminyl-2,3-beta-D-galactoside alpha-2,8-N-acetylneuraminyltransferase (EC 2.4.99.8), encoded by 880633_._7_._peg_._1514.
- H2O + GM1 <-> Galactose + GM2 in the cytosol. D-Galactosyl-N-acetyl-D-galactosaminyl-(N-acetylneuraminyl)-D- galactosyl-D-glucosylceramide galactohydrolase (EC 3.2.1.23), encoded by 880633_._7_._peg_._1643 or 880633_._7_._peg_._1644.
Subsystem: Glycosphingolipid biosynthesis - ganglio series

- H+ + 4-Carboxymuconolactone -> CO2 + 3-oxoadipate-enol-lactone in the cytosol. 4-Carboxymuconolactone carboxy-lyase (EC 4.1.1.44), encoded by 880633_._7_._peg_._1855 or 880633_._7_._peg_._468 or 880633_._7_._peg_._469.
- H2O + NAD + CO2 + Quinol -> NADH + O2 + 2 H+ + 4-Hydroxybenzoate in the cytosol. 4-hydroxybenzoate,NADH:oxygen oxidoreductase (1-hydroxylating, decarboxylating) (EC 1.14.13.64), no gene assigned.
Subsystem: Benzoate degradation

- Mandelonitrile + Vicianose <-> H2O + (R)-Vicianin in the cytosol. rxn02604 (EC 3.2.1.119), encoded by 880633_._7_._peg_._394.
Subsystem: vicianin bioactivation

- NADPH + H+ + N2-Acetyl-L-aminoadipyl-delta-phosphate -> NADP + Phosphate + N2-Acetyl-L-aminoadipate semialdehyde in the cytosol. rxn04658 (EC 1.2.1.-), encoded by 880633_._7_._peg_._906.
Subsystem: L-lysine biosynthesis V

- PRPP + 5-FU <-> PPi + 5-Fluorouridine monophosphate in the cytosol. 5-fluorouridine monophosphate:diphosphate phospho-alpha-D-ribosyl-transferase (EC 2.4.2.10), encoded by 880633_._7_._peg_._1748.
- H2O + H+ + 5'-Deoxy-5-fluorocytidine <-> NH3 + Doxifluridine in the cytosol. 5'-deoxy-5-fluorocytidine aminohydrolase (EC 3.5.4.5), encoded by 880633_._7_._peg_._1517.
Subsystem: Drug metabolism - other enzymes

- CO2 + 2-Oxobutyrate <-> H+ + Methyloxaloacetate in the cytosol. methyloxaloacetate carboxy-lyase (2-oxobutanoate-forming) (EC 4.1.1.3), encoded by 880633_._7_._peg_._1354 or 880633_._7_._peg_._1355.
Subsystem: C5-Branched dibasic acid metabolism

- ATP + Sedoheptulose7-phosphate <-> ADP + H+ + Sedoheptulose 1,7-bisphosphate in the cytosol. ATP:Sedoheptulose 7-phosphate 1-phosphotransferase (EC 2.7.1.11), encoded by 880633_._7_._peg_._1020 or (880633_._7_._peg_._2451 or 880633_._7_._peg_._2452 or 880633_._7_._peg_._2453).
Subsystem: sedoheptulose bisphosphate bypass

- NADP + D-glucose-6-phosphate <-> NADPH + H+ + 6-phospho-D-glucono-1-5-lactone in the cytosol. D-glucose-6-phosphate:NADP+ 1-oxidoreductase (EC 1.1.1.363, 1.1.1.49), encoded by 880633_._7_._peg_._1917.
Subsystem: pentose phosphate pathway (oxidative branch) I

- ATP + L-Glutamate + Dihydropteroate -> ADP + Phosphate + H+ + Dihydrofolate in the cytosol. 7,8-dihydropteroate:L-glutamate ligase (ADP-forming) (EC 6.3.2.12, 6.3.2.17), encoded by 880633_._7_._peg_._828 and 880633_._7_._peg_._828.
- ATP + L-Glutamate + Tetrahydrofolate -> ADP + Phosphate + H+ + THF-L-glutamate in the cytosol. Tetrahydrofolate:L-glutamate gamma-ligase (ADP-forming) (EC 6.3.2.17), encoded by 880633_._7_._peg_._828 and 880633_._7_._peg_._828.
Subsystem: Folate biosynthesis

- 3 S-Adenosyl-L-methionine <-> 4 H+ + 3 5-Methylthioadenosine + Nicotianamine in the cytosol. S-adenosyl-L-methionine:S-adenosyl-L-methionine 3-amino-3-carboxypropyltransferase (EC 2.5.1.43), encoded by 880633_._7_._peg_._1416 or 880633_._7_._peg_._1417.
Subsystem: 2'-deoxymugineic acid phytosiderophore biosynthesis

- D-Arabinonate <-> H2O + 2-Dehydro-3-deoxy-D-xylonate in the cytosol. D-Arabinonate hydro-lyase (EC 4.2.1.5), encoded by 880633_._7_._peg_._539 or 880633_._7_._peg_._657 or 880633_._7_._peg_._658 or 880633_._7_._peg_._659.
Subsystem: superpathway of pentose and pentitol degradation

- NAD + CoA + 3MOP -> NADH + CO2 + 2-Methylbutyryl-CoA in the cytosol. (S)-3-methyl-2-oxopentanoate:NAD+ 2-oxidoreductase (CoA-methylbutanoylating) (EC 1.2.1.-, 1.2.1.25), no gene assigned.
Subsystem: L-isoleucine degradation I

- UDP-N-acetylglucosamine + Undecaprenylphosphate -> UMP + Undecaprenyl diphospho N-acetyl-glucosamine in the cytosol. UDP-N-acetyl-D-glucosamine:undecaprenyl-phosphate N-acetyl-D-glucosamine phosphotransferase (EC 2.7.8.33), no gene assigned.
Subsystem: enterobacterial common antigen biosynthesis

- NAD + CoA + 4MOP -> NADH + CO2 + Isovaleryl-CoA in the cytosol. 4-methyl-2-oxopentanoate:NAD+ oxidoreductase (CoA-mehtylpropanoylating) (EC 1.2.1.25), no gene assigned.
Subsystem: L-leucine degradation I

- 1-4-Dihydroxy-2-naphthoate + Farnesylfarnesylgeraniol -> CO2 + PPi + 2-Demethylmenaquinol 8 in the cytosol. 1,4-dihydroxy-2-naphthoate octaprenyltransferase (EC 2.5.1.74), no gene assigned.
Subsystem: superpathway of chorismate metabolism